Alternate Carbon and Nitrogen source, Ectoine Metabolism in an organism or community that the file does not name
Subsystem of universe_archaea (cdanielmachado/carveme), a genome-scale metabolic model of an organism or community that the file does not name. It holds 4 reactions.
The model file names no subsystems; reactions are grouped by the subsystem or pathway that their identifiers have in BiGG, VMH, KEGG or MetaCyc, so a group may be only a fragment of its pathway.

1. Ectoine hydrolase (ECTOH)
   L Ectoine + H2O => N alpha AcetylL 2 4 diaminobutyrate  (cytosol)

2. N acetyl diamonbutyric acid acylase (AAC24DABA)
   N alpha AcetylL 2 4 diaminobutyrate + H2O => L-2,4-Diaminobutanoate + Acetate + H+  (cytosol)

3. DABA aminotransferase (DABAAT2)
   L-2,4-Diaminobutanoate + 2-Oxoglutarate + H+ <=> L-Aspartate 4-semialdehyde + L-Glutamate  (cytosol)

4. L aspartate semialdehyde dehydrogenase  NADP (ASPSALy)
   L-Aspartate 4-semialdehyde + H2O + Nicotinamide adenine dinucleotide phosphate => L-Aspartate + 2 H+ + Nicotinamide adenine dinucleotide phosphate - reduced  (cytosol)